# Porphyrin metabolism - Yersinia pestis D106004
KEGG pathway ypd00860
Organism: Yersinia pestis D106004 (Prokaryotes > Bacteria > Enterobacteria > Yersinia)
Projected from a reference pathway through KEGG orthologs, so not all of it need apply to this organism.
Class: Metabolism > Metabolism of cofactors and vitamins

Porphyrins are a group of chemical compounds with the backbone ring structure consisting of four linked pyrrole units. Metal complexes of porphyrins, as well as those of corrinoids with the one-carbon shorter ring structure, play important biological roles. They include iron-containing heme, magnesium-containing chlorophyll, nickel-containing coenzyme F430 and cobalt-containing cobamide (such as vitamin B12 coenzyme) as shown in this map.

Siroheme biosynthesis, glutamyl-tRNA => siroheme (module M00846, complete in this genome):
(1) L-Glutamyl-tRNA(Glu) => (S)-4-Amino-5-oxopentanoate. L-Glutamyl-tRNA(Glu) + NADPH + H+ <=> (S)-4-Amino-5-oxopentanoate + tRNA(Glu) + NADP+ (R04109, EC 1.2.1.70). Catalysed by glutamyl-tRNA reductase: hemA (YPD4_1779).
(2) (S)-4-Amino-5-oxopentanoate => 5-Aminolevulinate. 5-Aminolevulinate <=> (S)-4-Amino-5-oxopentanoate (R02272, EC 5.4.3.8). Catalysed by glutamate-1-semialdehyde 2,1-aminomutase: hemL (YPD4_2973).
(3) 5-Aminolevulinate => Porphobilinogen. 2 5-Aminolevulinate <=> Porphobilinogen + 2 H2O (R00036, EC 4.2.1.24). Catalysed by porphobilinogen synthase: hemB (YPD4_3320).
(4) Porphobilinogen => Hydroxymethylbilane. 4 Porphobilinogen + H2O <=> Hydroxymethylbilane + 4 Ammonia (R00084, EC 2.5.1.61). Catalysed by hydroxymethylbilane synthase: hemC (YPD4_3395).
(5) Hydroxymethylbilane => Uroporphyrinogen III. Hydroxymethylbilane <=> Uroporphyrinogen III + H2O (R03165, EC 4.2.1.75). Catalysed by uroporphyrinogen-III synthase: hemD (YPD4_3396).
(6) Uroporphyrinogen III => Precorrin 2. 2 S-Adenosyl-L-methionine + Uroporphyrinogen III <=> 2 S-Adenosyl-L-homocysteine + Precorrin 2 (R03194, EC 2.1.1.107). Catalysed by uroporphyrin-III C-methyltransferase / precorrin-2 dehydrogenase / sirohydrochlorin ferrochelatase: cysG (YPD4_0139), cysG (YPD4_2952); uroporphyrin-III C-methyltransferase: hemX (YPD4_3397).
(7) Precorrin 2 => Sirohydrochlorin. Precorrin 2 + NAD+ <=> Sirohydrochlorin + NADH + H+ (R03947, EC 1.3.1.76). Catalysed by uroporphyrin-III C-methyltransferase / precorrin-2 dehydrogenase / sirohydrochlorin ferrochelatase: cysG.
(8) Sirohydrochlorin => Siroheme. Siroheme + 2 H+ <=> Fe2+ + Sirohydrochlorin (R02864, EC 4.99.1.4). Catalysed by uroporphyrin-III C-methyltransferase / precorrin-2 dehydrogenase / sirohydrochlorin ferrochelatase: cysG.

Heme biosynthesis, plants and bacteria, glutamate => heme (module M00121, partly present):
(1) L-Glutamate => L-Glutamyl-tRNA(Glu). tRNA(Glu) + L-Glutamate + ATP <=> L-Glutamyl-tRNA(Glu) + Diphosphate + AMP (R05578, EC 6.1.1.17). Catalysed by glutamyl-tRNA synthetase: gltX (YPD4_2615).
(2) L-Glutamyl-tRNA(Glu) => (S)-4-Amino-5-oxopentanoate. Reaction R04109 (hemA), as in step 1 of module M00846.
(3) (S)-4-Amino-5-oxopentanoate => 5-Aminolevulinate. Reaction R02272 (hemL), as in step 2 of module M00846.
(4) 5-Aminolevulinate => Porphobilinogen. Reaction R00036 (hemB), as in step 3 of module M00846.
(5) Porphobilinogen => Hydroxymethylbilane. Reaction R00084 (hemC), as in step 4 of module M00846.
(6) Hydroxymethylbilane => Uroporphyrinogen III. Reaction R03165 (hemD), as in step 5 of module M00846.
(7) Uroporphyrinogen III => Coproporphyrinogen III. Uroporphyrinogen III <=> Coproporphyrinogen III + 4 CO2 (R03197, EC 4.1.1.37). Catalysed by uroporphyrinogen decarboxylase: hemE (YPD4_3287).
(8) Coproporphyrinogen III => Protoporphyrinogen IX. Coproporphyrinogen III + Oxygen <=> Protoporphyrinogen IX + 2 CO2 + 2 H2O (R03220, EC 1.3.3.3). Catalysed by coproporphyrinogen III oxidase: hemF (YPD4_2657). Alternatively: Coproporphyrinogen III + 2 S-Adenosyl-L-methionine <=> Protoporphyrinogen IX + 2 CO2 + 2 L-Methionine + 2 5'-Deoxyadenosine (R06895, EC 1.3.98.3). Catalysed by oxygen-independent coproporphyrinogen III oxidase: hemN (YPD4_0020).
(9) Protoporphyrinogen IX => Protoporphyrin. Reaction R03222 or R09489 or R12605. No gene is listed for this step.
(10) Protoporphyrin => Heme. Protoporphyrin + Fe2+ <=> Heme + 2 H+ (R00310, EC 4.98.1.1). Catalysed by protoporphyrin/coproporphyrin ferrochelatase: hemH (YPD4_2734).

Further reactions:
* Hydrogenobyrinate a,c diamide => Cob(II)yrinate a,c diamide. Hydrogenobyrinate a,c diamide + Cobalt ion + ATP + H2O <=> Cob(II)yrinate a,c diamide + Orthophosphate + ADP + H+ (R05227, EC 6.6.1.2). Catalysed by cobaltochelatase CobS: cobS (YPD4_pMT0053).
* Cob(II)yrinate a,c diamide => Adenosyl cobyrinate a,c diamide. 2 ATP + 2 Cob(II)yrinate a,c diamide + [Reduced NADPH---hemoprotein reductase] <=> 2 Triphosphate + 2 Adenosyl cobyrinate a,c diamide + [Oxidized NADPH---hemoprotein reductase] (R12184, EC 2.5.1.17). Catalysed by cob(I)alamin adenosyltransferase: btuR (YPD4_1946).
* Coproporphyrin III => Fe-coproporphyrin III. Fe-coproporphyrin III + 2 H+ <=> Coproporphyrin III + Fe2+ (R11329, EC 4.99.1.9). Catalysed by protoporphyrin/coproporphyrin ferrochelatase: hemH.
* Cob(I)yrinate a,c diamide => Adenosyl cobyrinate a,c diamide. Cob(I)yrinate a,c diamide + ATP <=> Adenosyl cobyrinate a,c diamide + Triphosphate (R05220, EC 2.5.1.17). Catalysed by cob(I)alamin adenosyltransferase: btuR.
* Uroporphyrinogen I => Coproporphyrinogen I. Uroporphyrinogen I <=> Coproporphyrinogen I + 4 CO2 (R04972, EC 4.1.1.37). Catalysed by uroporphyrinogen decarboxylase: hemE.
* Fe2+ => Fe3+. Oxygen + 4 Fe2+ + 4 H+ <=> 4 Fe3+ + 2 H2O (R00078, EC 1.16.3.1). Catalysed by bacterioferritin: bfr (YPD4_0179).
* Heme => Heme O. Heme + H2O + trans,trans-Farnesyl diphosphate <=> Heme O + Diphosphate (R07411, EC 2.5.1.141). Catalysed by heme o synthase: YPD4_2778.
* Cob(I)alamin => Cobamide coenzyme. ATP + Cob(I)alamin <=> Triphosphate + Cobamide coenzyme (R01492, EC 2.5.1.17). Catalysed by cob(I)alamin adenosyltransferase: btuR.
* Cobinamide => Adenosyl cobinamide. ATP + Cobinamide <=> Triphosphate + Adenosyl cobinamide (R07268, EC 2.5.1.17). Catalysed by cob(I)alamin adenosyltransferase: btuR.

Modules complete in this genome:
* Siroheme biosynthesis, glutamyl-tRNA => siroheme (M00846)
